# De Novo Triacylglycerol Biosynthesis TG(i-24:0/a-13:0/8:0) (SMP0042839, PW043743)

Organism: Homo sapiens
Category: Metabolic

## Summary
A triglyceride (TG, triacylglycerol, TAG, or triacylglyceride) is an ester derived from glycerol and three fatty acids. Triglycerides are the main constituents of body fat in humans and other animals, as well as vegetable fat. They are also present in the blood to enable the bidirectional transference of adipose fat and blood glucose from the liver, and are a major component of human skin oils. (Wikipedia) De novo biosynthesis of triglycerides is also known as the phosphatidic acid pathway, and it is mainly associated with the liver and adipose tissue. All membrane-localized enzymes are coloured dark green in the image. First, dihydroxyacetone phosphate (or glycerone phosphate) from glycolysis is used by the cytosolic enzyme glycerol-3-phosphate dehydrogenase [NAD(+)] to synthesize sn-glycerol 3-phosphate. Second, the mitochondrial outer membrane enzyme glycerol-3-phosphate acyltransferase esterifies an acyl-group to the sn-1 position of sn-glycerol 3-phosphate to form 1-acyl-sn-glycerol 3-phosphate (lysophosphatidic acid or LPA). The next three steps are localized to the endoplasmic reticulum membrane. The enzyme 1-acyl-sn-glycerol-3-phosphate acyltransferase converts LPA into phosphatidic acid (1,2-diacyl-sn-glycerol 3-phosphate) by esterifying an acyl-group to the sn-2 position of the glycerol backbone. Next, magnesium-dependent phosphatidate phosphatase catalyzes the conversion of phosphatidic acid into diacylglycerol. Last, the enzyme diacylglycerol O-acyltransferase synthesizes triacylglycerol from diacylglycerol and a fatty acyl-CoA.

## Proteins
Glycerol-3-phosphate acyltransferase 1, mitochondrial (GPAM, Q9HCL2); Glycerol-3-phosphate dehydrogenase [NAD(+)], cytoplasmic (GPD1, P21695); 1-acyl-sn-glycerol-3-phosphate acyltransferase alpha (AGPAT1, Q99943); Diacylglycerol O-acyltransferase 1 (DGAT1, O75907); Phosphatidate phosphatase LPIN1 (LPIN1, Q14693)

## Metabolites
Anteisotridecanoyl-CoA; Coenzyme A; DG(i-24:0/a-13:0/0:0); Dihydroxyacetone phosphate; Glycerol 3-phosphate; Hydrogen Ion; Isotetracosanoyl-CoA; LPA(i-24:0/0:0); NAD; NADH; Octanoyl-CoA; PA(i-24:0/a-13:0); Phosphate; TG(i-24:0/a-13:0/8:0); Water

## Reactions and transport
1. NADH + Dihydroxyacetone phosphate + Hydrogen Ion => NAD + Glycerol 3-phosphate; enzyme: Glycerol-3-phosphate dehydrogenase [NAD(+)], cytoplasmic (GPD1)
2. Isotetracosanoyl-CoA + Glycerol 3-phosphate => Coenzyme A + LPA(i-24:0/0:0); enzyme: Glycerol-3-phosphate acyltransferase 1, mitochondrial (GPAM)
3. Anteisotridecanoyl-CoA + LPA(i-24:0/0:0) => Coenzyme A + PA(i-24:0/a-13:0); enzyme: 1-acyl-sn-glycerol-3-phosphate acyltransferase alpha (AGPAT1)
4. Water + PA(i-24:0/a-13:0) => DG(i-24:0/a-13:0/0:0) + Phosphate; enzyme: Phosphatidate phosphatase LPIN1 (LPIN1)
5. DG(i-24:0/a-13:0/0:0) + Octanoyl-CoA => TG(i-24:0/a-13:0/8:0) + Coenzyme A; enzyme: Diacylglycerol O-acyltransferase 1 (DGAT1)

## Linked pathways
Glycolysis via Dihydroxyacetone phosphate

## References
PMID 18238778, PMID 21873652, PMID 16214399, PMID 8944226, PMID 24549054, PMID 7772607, PMID 14702039, PMID 17974005